A KEGG organism pathway
Organism: Cupriavidus sp. P-10 (Prokaryotes > Bacteria > Betaproteobacteria > Cupriavidus)
The steps and any description are KEGG's general ones. This genome's genes are matched to them by orthology.
Only part of this genome's gene assignments is listed here.

[Reactions]
di-trans,poly-cis-Undecaprenyl diphosphate => di-trans,poly-cis-Undecaprenyl phosphate. di-trans,poly-cis-Undecaprenyl diphosphate + H2O <=> di-trans,poly-cis-Undecaprenyl phosphate + Orthophosphate (R05627, EC 3.6.1.27). Catalysed by undecaprenyl-diphosphatase: CTP10_R25330, CTP10_R74740.

The pathway described above: Teichoic acid biosynthesis - Cupriavidus sp. P-10
KEGG pathway cupp00552
Class: Metabolism > Glycan biosynthesis and metabolism
